ATP-driven transport in Streptomyces coelicolor A3(2)
Subsystem of iMK1208 (Sco-GEM), a genome-scale metabolic model of Streptomyces coelicolor A3(2). It holds 3 reactions and 19 genes.
The model file names no subsystems; reactions are grouped by the subsystem or pathway that their identifiers have in BiGG, VMH, KEGG or MetaCyc, so a group may be only a fragment of its pathway.

1. L-arginine transport via ABC system, EC 3.6.3.21
   L-Arginine [extracellular] + ATP [cytoplasm] + H2O [cytoplasm] → ADP [cytoplasm] + L-Arginine [cytoplasm] + H+ [cytoplasm] + Phosphate [cytoplasm]
   Genes: SCO2831 and SCO2829 and SCO2830 and SCO2828

2. L-lysine transport via ABC system, EC 3.6.3.21
   ATP [cytoplasm] + H2O [cytoplasm] + L-Lysine [extracellular] → ADP [cytoplasm] + H+ [cytoplasm] + L-Lysine [cytoplasm] + Phosphate [cytoplasm]
   Genes: SCO2831 and SCO2829 and SCO2830 and SCO2828

3. L-threonine transport via ABC system
   ATP [cytoplasm] + H2O [cytoplasm] + L-Threonine [extracellular] → ADP [cytoplasm] + H+ [cytoplasm] + Phosphate [cytoplasm] + L-Threonine [cytoplasm]
   Genes: (SCO0709 and SCO0710 and SCO0707 and SCO0708 and SCO0706) or (SCO2011 and SCO2012 and SCO2009 and SCO2010 and SCO2008) or (SCO7181 and SCO7182 and SCO7183 and SCO7184 and SCO7185)

Genes: SCO2831, SCO2829, SCO2830, SCO2828, SCO0709, SCO0710, SCO0707, SCO0708, SCO0706, SCO2011, SCO2012, SCO2009, SCO2010, SCO2008, SCO7181, SCO7182, SCO7183, SCO7184, SCO7185